Model Exported from COBRA Toolbox (emilpaulitz/PCM): MetaCyc:zeaxanthin biosynthesis
Organism: an organism or community that the file does not name
4 reactions and 2 genes.

- O2, oxygen + 2 H+, proton + 2 Reduced ferredoxin + beta-Carotene + 26.9303 prot_G01160 -> H2O, water + 2 Oxidized ferredoxin + beta-Cryptoxanthin in the chloroplast. beta-carotene,reduced ferredoxin [iron-sulfur] cluster:oxygen 3-oxidoreductase (EC 1.14.15.24), encoded by ATSus_1_4G32810.
- O2, oxygen + 2 H+, proton + 2 Reduced ferredoxin + beta-Cryptoxanthin + 24.3197 prot_G01160 -> H2O, water + 2 Oxidized ferredoxin + Zeaxanthin in the chloroplast. beta-cryptoxanthin,reduced ferredoxin [iron-sulfur] cluster:oxygen 3-oxidoreductase (EC 1.14.15.24), encoded by ATSus_1_4G32810.
- O2, oxygen + 2 H+, proton + 2 Reduced ferredoxin + beta-Cryptoxanthin + 0.634635 prot_G01457 -> H2O, water + 2 Oxidized ferredoxin + Zeaxanthin in the chloroplast. beta-cryptoxanthin,reduced ferredoxin [iron-sulfur] cluster:oxygen 3-oxidoreductase (EC 1.14.15.24), encoded by ATSus_1_5G51370.
- O2, oxygen + 2 H+, proton + 2 Reduced ferredoxin + beta-Carotene + 0.981764 prot_G01457 -> H2O, water + 2 Oxidized ferredoxin + beta-Cryptoxanthin in the chloroplast. beta-carotene,reduced ferredoxin [iron-sulfur] cluster:oxygen 3-oxidoreductase (EC 1.14.15.24), encoded by ATSus_1_5G51370.

Genes: ATSus_1_4G32810, ATSus_1_5G51370